Cholesterol biosynthesis 3 (Kandustch-Russell pathway) in Homo sapiens
Subsystem of blankName (QuantitativeBiology/ai-hackathon-humangem), a genome-scale metabolic model of Homo sapiens. It holds 16 reactions and 9 genes.

1. lanosterol delta24-reductase (MAR01535), EC 1.3.1.72
   H+ + lanosterol + NADPH => 24,25-dihydrolanosterol + NADP+  (cytosol)
   Genes: DHCR24
   Rhea 33920, 33919; KEGG R03689

2. MAR01536, EC 1.14.13.70
   24,25-dihydrolanosterol + H+ + NADPH + O2 => 4,4-dimethyl-14alpha-hydroxymethyl-5alpha-cholesta-8-en-3beta-ol + H2O + NADP+  (cytosol)
   Genes: CYP51A1

3. MAR01538, EC 1.14.13.70
   4,4-dimethyl-14alpha-hydroxymethyl-5alpha-cholesta-8-en-3beta-ol + H+ + NADPH + O2 => 4,4-dimethyl-14alpha-formyl-5alpha-cholesta-8-en-3beta-ol + 2 H2O + NADP+  (cytosol)
   Genes: CYP51A1

4. MAR01539, EC 1.14.13.70
   4,4-dimethyl-14alpha-formyl-5alpha-cholesta-8-en-3beta-ol + NADPH + O2 => 4,4-dimethyl-5alpha-cholesta-8,14-dien-3-beta-ol + formate + H2O + NADP+  (cytosol)
   Genes: CYP51A1

5. MAR01540, EC 1.3.1.70
   4,4-dimethyl-5alpha-cholesta-8,14-dien-3-beta-ol + H+ + NADPH => 4,4-dimethyl-5alpha-cholesta-8-en-3-beta-ol + NADP+  (cytosol)
   Genes: LBR or TM7SF2
   Evidence: PMID 11111101
   KEGG R07499

6. MAR01543, EC 1.14.13.72
   4,4-dimethyl-5alpha-cholesta-8-en-3-beta-ol + H+ + NADPH + O2 => 4alpha-hydroxymethyl-4beta-methyl-5alpha-cholesta-8-en-3beta-ol + H2O + NADP+  (cytosol)
   Genes: MSMO1 or FAXDC2

7. MAR01544, EC 1.14.13.72
   4alpha-hydroxymethyl-4beta-methyl-5alpha-cholesta-8-en-3beta-ol + H+ + NADPH + O2 => 4alpha-formyl-4beta-methyl-5alpha-cholesta-8-en-3beta-ol + 2 H2O + NADP+  (cytosol)
   Genes: MSMO1 or FAXDC2

8. MAR01545, EC 1.14.13.72
   4alpha-formyl-4beta-methyl-5alpha-cholesta-8-en-3beta-ol + H+ + NADPH + O2 => 4alpha-carboxy-4beta-methyl-5alpha-cholesta-8-en-3beta-ol + H2O + NADP+  (cytosol)
   Genes: MSMO1 or FAXDC2

9. MAR01546, EC 1.1.1.170
   4alpha-carboxy-4beta-methyl-5alpha-cholesta-8-en-3beta-ol + NADP+ => 4alpha-methyl-5alpha-cholesta-8-en-3-one + CO2 + H+ + NADPH  (cytosol)
   Genes: NSDHL

10. MAR01547, EC 1.1.1.270
   4alpha-methyl-5alpha-cholesta-8-en-3-one + H+ + NADPH => 4alpha-methyl-cholesta-8-enol + NADP+  (cytosol)
   Genes: HSD17B7

11. MAR01548, EC 1.14.13.72
   4alpha-methyl-cholesta-8-enol + H+ + NADPH + O2 => 4alpha-hydroxymethyl-5alpha-cholesta-8-en-3beta-ol + H2O + NADP+  (cytosol)
   Genes: MSMO1 or FAXDC2

12. MAR01549, EC 1.14.13.72
   4alpha-hydroxymethyl-5alpha-cholesta-8-en-3beta-ol + H+ + NADPH + O2 => 4alpha-formyl-5alpha-cholesta-8-en-3beta-ol + 2 H2O + NADP+  (cytosol)
   Genes: MSMO1 or FAXDC2

13. MAR01550, EC 1.14.13.72
   4alpha-formyl-5alpha-cholesta-8-en-3beta-ol + H+ + NADPH + O2 => 4alpha-carboxy-5alpha-cholesta-8-en-3beta-ol + H2O + NADP+  (cytosol)
   Genes: MSMO1 or FAXDC2

14. MAR01551, EC 1.1.1.170
   4alpha-carboxy-5alpha-cholesta-8-en-3beta-ol + NADP+ => 5alpha-cholesta-8-en-3-one + CO2 + H+ + NADPH  (cytosol)
   Genes: NSDHL

15. MAR01552, EC 1.1.1.270
   5alpha-cholesta-8-en-3-one + H+ + NADPH => cholestenol + NADP+  (cytosol)
   Genes: HSD17B7

16. 5alpha-Cholest-7-en-3beta-ol delta7-delta8-isomerase (MAR01553), EC 5.3.3.5
   cholestenol => lathosterol  (cytosol)
   Genes: EBP
   Evidence: PMID 11111101, 12133002, 4475632, 5810070
   Rhea 15281; KEGG R03353; MetaNetX MNXR108113, MNXR96687

Genes: DHCR24, CYP51A1, LBR, TM7SF2, MSMO1, FAXDC2, NSDHL, HSD17B7, EBP